Pathway: Lysine biosynthesis - Bacillus sp. S3
KEGG pathway baca00300
Organism: Bacillus sp. S3 (Prokaryotes > Bacteria > Bacilli > Bacillus)
The steps and any description are KEGG's general ones. This genome's genes are matched to them by orthology.
Class: Metabolism > Amino acid metabolism

Lysine biosynthesis, acetyl-DAP pathway, aspartate => lysine (module M00525, complete in this genome):
Step 1: L-Aspartate => 4-Phospho-L-aspartate. ATP + L-Aspartate <=> ADP + 4-Phospho-L-aspartate (R00480, EC 2.7.2.4). Catalysed by aspartate kinase: dapG (FAY30_09310), FAY30_14730, FAY30_18065.
Step 2: 4-Phospho-L-aspartate => L-Aspartate 4-semialdehyde. L-Aspartate 4-semialdehyde + Orthophosphate + NADP+ <=> 4-Phospho-L-aspartate + NADPH + H+ (R02291, EC 1.2.1.11). Catalysed by aspartate-semialdehyde dehydrogenase: asd (FAY30_09305).
Step 3: L-Aspartate 4-semialdehyde => (2S,4S)-4-Hydroxy-2,3,4,5-tetrahydrodipicolinate. L-Aspartate 4-semialdehyde + Pyruvate <=> (2S,4S)-4-Hydroxy-2,3,4,5-tetrahydrodipicolinate + H2O (R10147, EC 4.3.3.7). Catalysed by 4-hydroxy-tetrahydrodipicolinate synthase: dapA (FAY30_09315), dapA (FAY30_13565), dapA (FAY30_23640).
Step 4: (2S,4S)-4-Hydroxy-2,3,4,5-tetrahydrodipicolinate => 2,3,4,5-Tetrahydrodipicolinate. 2,3,4,5-Tetrahydrodipicolinate + NAD+ + H2O <=> (2S,4S)-4-Hydroxy-2,3,4,5-tetrahydrodipicolinate + NADH + H+ (R04198, EC 1.17.1.8). Catalysed by 4-hydroxy-tetrahydrodipicolinate reductase: FAY30_15890. Alternatively: 2,3,4,5-Tetrahydrodipicolinate + NADP+ + H2O <=> (2S,4S)-4-Hydroxy-2,3,4,5-tetrahydrodipicolinate + NADPH + H+ (R04199, EC 1.17.1.8). Catalysed by 4-hydroxy-tetrahydrodipicolinate reductase: FAY30_15890.
Step 5: 2,3,4,5-Tetrahydrodipicolinate => N-Acetyl-L-2-amino-6-oxopimelate. 2,3,4,5-Tetrahydrodipicolinate + Acetyl-CoA + H2O <=> N-Acetyl-L-2-amino-6-oxopimelate + CoA (R04364, EC 2.3.1.89). Catalysed by tetrahydrodipicolinate N-acetyltransferase: dapD (FAY30_08325).
Step 6: N-Acetyl-L-2-amino-6-oxopimelate => N6-Acetyl-LL-2,6-diaminoheptanedioate. N6-Acetyl-LL-2,6-diaminoheptanedioate + 2-Oxoglutarate <=> N-Acetyl-L-2-amino-6-oxopimelate + L-Glutamate (R04467, EC 2.6.1.-). Catalysed by aminotransferase: FAY30_08265.
Step 7: N6-Acetyl-LL-2,6-diaminoheptanedioate <=> LL-2,6-Diaminoheptanedioate. N6-Acetyl-LL-2,6-diaminoheptanedioate + H2O <=> Acetate + LL-2,6-Diaminoheptanedioate (R02733, EC 3.5.1.47). Catalysed by N-acetyldiaminopimelate deacetylase: FAY30_08330.
Step 8: LL-2,6-Diaminoheptanedioate <=> meso-2,6-Diaminoheptanedioate (R02735, EC 5.1.1.7). Catalysed by diaminopimelate epimerase: FAY30_15135.
Step 9: meso-2,6-Diaminoheptanedioate => L-Lysine. meso-2,6-Diaminoheptanedioate <=> L-Lysine + CO2 (R00451, EC 4.1.1.20). Catalysed by diaminopimelate decarboxylase: lysA (FAY30_16285).

Lysine biosynthesis, succinyl-DAP pathway, aspartate => lysine (module M00016, partly present):
Step 1: L-Aspartate => 4-Phospho-L-aspartate. Reaction R00480 (dapG, FAY30_14730, FAY30_18065), as in step 1 of module M00525.
Step 2: 4-Phospho-L-aspartate => L-Aspartate 4-semialdehyde. Reaction R02291 (asd), as in step 2 of module M00525.
Step 3: L-Aspartate 4-semialdehyde => (2S,4S)-4-Hydroxy-2,3,4,5-tetrahydrodipicolinate. Reaction R10147 (dapA), as in step 3 of module M00525.
Step 4: (2S,4S)-4-Hydroxy-2,3,4,5-tetrahydrodipicolinate => 2,3,4,5-Tetrahydrodipicolinate. Reaction R04198 (FAY30_15890), as in step 4 of module M00525. Alternatively: Reaction R04199 (FAY30_15890), as in step 4 of module M00525.
Step 5: 2,3,4,5-Tetrahydrodipicolinate => N-Succinyl-2-L-amino-6-oxoheptanedioate. Reaction R04365. No gene is listed for this step.
Step 6: N-Succinyl-2-L-amino-6-oxoheptanedioate <=> N-Succinyl-LL-2,6-diaminoheptanedioate. N-Succinyl-LL-2,6-diaminoheptanedioate + 2-Oxoglutarate <=> N-Succinyl-2-L-amino-6-oxoheptanedioate + L-Glutamate (R04475, EC 2.6.1.17). Catalysed by acetylornithine/N-succinyldiaminopimelate aminotransferase: FAY30_06270.
Step 7: N-Succinyl-LL-2,6-diaminoheptanedioate => LL-2,6-Diaminoheptanedioate. N-Succinyl-LL-2,6-diaminoheptanedioate + H2O <=> Succinate + LL-2,6-Diaminoheptanedioate (R02734, EC 3.5.1.18). Catalysed by succinyl-diaminopimelate desuccinylase: FAY30_01650, pepV (FAY30_18665), FAY30_22045.
Step 8: LL-2,6-Diaminoheptanedioate <=> meso-2,6-Diaminoheptanedioate. Reaction R02735 (FAY30_15135), as in step 8 of module M00525.
Step 9: meso-2,6-Diaminoheptanedioate => L-Lysine. Reaction R00451 (lysA), as in step 9 of module M00525.

Further reactions:
* meso-2,6-Diaminoheptanedioate => UDP-N-acetylmuramoyl-L-alanyl-gamma-D-glutamyl-meso-2,6-diaminopimelate. ATP + UDP-N-acetylmuramoyl-L-alanyl-D-glutamate + meso-2,6-Diaminoheptanedioate <=> ADP + Orthophosphate + UDP-N-acetylmuramoyl-L-alanyl-gamma-D-glutamyl-meso-2,6-diaminopimelate (R02788, EC 6.3.2.13). Catalysed by UDP-N-acetylmuramoyl-L-alanyl-D-glutamate--2,6-diaminopimelate ligase: FAY30_08700.
* UDP-N-acetylmuramoyl-L-alanyl-gamma-D-glutamyl-meso-2,6-diaminopimelate => UDP-N-acetylmuramoyl-L-alanyl-D-glutamyl-6-carboxy-L-lysyl-D-alanyl-D-alanine. ATP + UDP-N-acetylmuramoyl-L-alanyl-gamma-D-glutamyl-meso-2,6-diaminopimelate + D-Alanyl-D-alanine <=> ADP + Orthophosphate + UDP-N-acetylmuramoyl-L-alanyl-D-glutamyl-6-carboxy-L-lysyl-D-alanyl-D-alanine (R04617, EC 6.3.2.10). Catalysed by UDP-N-acetylmuramoyl-tripeptide--D-alanyl-D-alanine ligase: FAY30_01415.
* L-Homoserine <=> L-Aspartate 4-semialdehyde. L-Homoserine + NAD+ <=> L-Aspartate 4-semialdehyde + NADH + H+ (R01773, EC 1.1.1.3). Catalysed by homoserine dehydrogenase: FAY30_06335, FAY30_19280.
* L-Homoserine <=> L-Aspartate 4-semialdehyde. L-Homoserine + NADP+ <=> L-Aspartate 4-semialdehyde + NADPH + H+ (R01775, EC 1.1.1.3). Catalysed by homoserine dehydrogenase: FAY30_06335, FAY30_19280.

Compounds on the reference map, across all species:
Acetyl-CoA; 2-Oxoglutarate; L-Lysine; L-Aspartate; L-Homoserine; 2-Oxoadipate; L-Aspartate 4-semialdehyde; N6-(L-1,3-Dicarboxypropyl)-L-lysine; LL-2,6-Diaminoheptanedioate; meso-2,6-Diaminoheptanedioate; L-2-Aminoadipate; (R)-2-Hydroxybutane-1,2,4-tricarboxylate; 4-Phospho-L-aspartate; L-2-Amino-6-oxoheptanedioate; 2,3,4,5-Tetrahydrodipicolinate; (Z)-But-1-ene-1,2,4-tricarboxylate; L-2-Aminoadipate 6-semialdehyde; N6-Acetyl-LL-2,6-diaminoheptanedioate; N-Succinyl-LL-2,6-diaminoheptanedioate; N-Succinyl-2-L-amino-6-oxoheptanedioate; UDP-N-acetylmuramoyl-L-alanyl-gamma-D-glutamyl-meso-2,6-diaminopimelate; UDP-N-acetylmuramoyl-L-alanyl-D-glutamyl-6-carboxy-L-lysyl-D-alanyl-D-alanine; alpha-Aminoadipoyl-S-acyl enzyme; N-Acetyl-L-2-amino-6-oxopimelate; L-2-Aminoadipate adenylate; Homoisocitrate; L-Pyrrolysine; LysW-gamma-L-alpha-aminoadipate; LysW-gamma-L-alpha-aminoadipyl 6-phosphate; LysW-gamma-L-alpha-aminoadipate 6-semialdehyde; LysW-gamma-L-lysine; (2S,4S)-4-Hydroxy-2,3,4,5-tetrahydrodipicolinate; (2R,3R)-3-Methylornithine; (2R,3R)-3-Methylornithinyl-N6-lysine; (2R,3R)-3-Methylglutamyl-5-semialdehyde-N6-lysine

Modules complete in this genome:
* Lysine biosynthesis, acetyl-DAP pathway, aspartate => lysine (M00525)

Related pathways:
* Glycolysis / Gluconeogenesis; Citrate cycle (TCA cycle); Alanine, aspartate and glutamate metabolism; Glycine, serine and threonine metabolism; Lysine degradation; Peptidoglycan biosynthesis; Pyruvate metabolism
